434924.5 (emmamglass/Bacterial_Pathogens_GENRE_Database): Taurine and hypotaurine metabolism
Organism: Coxiella burnetii CbuK_Q154
3 reactions and 2 genes.
The model file names no subsystems; reactions are grouped by the subsystem or pathway that their identifiers have in BiGG, VMH, KEGG or MetaCyc, so a group may be only a fragment of its pathway.
Gene identifiers with a prefix, such as achr:C2U31_11105, appear to be sequence matches in KEGG and can belong to other species.

1. Acetate Kinase (Ec:2.7.2.1) (rxn34299_c), EC 2.7.2.15
   ATP + Acetate <=> Acetylphosphate + ADP  (cytosol)
   Genes: achr:C2U31_11105

2. 3-Sulfino-L-alanine carboxy-lyase (rxn01784_c), EC 4.1.1.15, 4.1.1.29
   3-Sulfinoalanine + H+ => Hypotaurine + CO2  (cytosol)
   Genes: mbas:ALGA_3468

3. 3-Sulfo-L-Alanine Carboxy-Lyase (Taurine-Forming) (rxn01231_c), EC 4.1.1.-, 4.1.1.15, 4.1.1.29
   L-Cysteate + H+ => Taurine + CO2  (cytosol)
   Genes: mbas:ALGA_3468

Genes: achr:C2U31_11105, mbas:ALGA_3468